Pyruvate metabolism in Enterobacter cloacae subsp cloacae 08XA1
Subsystem of AGORA2 Enterobacter cloacae subsp cloacae 08XA1, a genome-scale metabolic model of Enterobacter cloacae subsp cloacae 08XA1, version 2.01. It holds 33 reactions and 65 genes.

1. S-(2-Hydroxyacyl)glutathione hydrolase
   Water + S-(2-Hydroxyacyl)glutathione <-> 2-Hydroxy carboxylate + Reduced glutathione  (cytosol)
   Genes: WP_003860034.1

2. Lactoylglutathione Lyase, EC 4.4.1.5
   Reduced glutathione + methylglyoxal -> (R)-S-lactoylglutathionate(1-)  (cytosol)
   Genes: WP_003857623.1 or A965_RS0115805 or A965_RS0120375

3. Hydroxyacylglutathione Hydrolase, EC 3.1.2.6
   Water + (R)-S-lactoylglutathionate(1-) -> Reduced glutathione + proton + D-lactate  (cytosol)
   Genes: (WP_017383715.1 or A965_RS0112385) or WP_003860034.1

4. D-Lactate dehydrogenase irreversible, EC 1.1.2.4, 1.1.2.5
   2 Ferricytochrome c + D-lactate -> 2 Ferrocytochrome C + 2 proton + Pyruvate  (cytosol)
   Genes: WP_015572331.1 or A965_RS0119700 or A965_RS0109180

5. 2-aceto-2-hydroxybutanoate synthase, EC 2.2.1.6
   2-Oxobutanoate + proton + Pyruvate -> (S)-2-Aceto-2-hydroxybutanoate + Carbon dioxide  (cytosol)
   Genes: WP_017383679.1 or WP_017382538.1

6. D-Lactate Dehydrogenase, EC 1.1.1.28
   D-lactate + Nicotinamide adenine dinucleotide <-> proton + Nicotinamide adenine dinucleotide - reduced + Pyruvate  (cytosol)
   Genes: (A965_RS0109180 or A965_RS0119700 or WP_015572331.1) or (WP_015572331.1 or A965_RS0119700 or A965_RS0109180)

7. pyruvate formate lyase, EC 2.3.1.54
   Coenzyme A + Pyruvate -> Acetyl-CoA + Formate  (cytosol)
   Genes: (A965_RS0101335 or A965_RS0122735 or A965_RS0110830 or A965_RS0122240) or (A965_RS0122730 or A965_RS0122245)

8. acetaldehyde dehydrogenase (acetylating), EC 1.2.1.10
   Acetaldehyde + Coenzyme A + Nicotinamide adenine dinucleotide <-> Acetyl-CoA + proton + Nicotinamide adenine dinucleotide - reduced  (cytosol)
   Genes: A965_RS0117630

9. Acetyl-CoA:carbon-dioxide ligase (ADP-forming), EC 6.4.1.2
   Acetyl-CoA + Carboxybiotin-carboxyl-carrier protein -> Holocarboxylase (biotin covalent bound to Lys residue of apoC) + Malonyl-CoA  (cytosol)
   Genes: A965_RS0109860 and A965_RS0112750

10. Pyruvate-flavodoxin oxidoreductase (EC 1.2.7.-), EC 1.2.7.1
   Acetyl-CoA + Carbon dioxide + Reduced ferredoxin <-> Coenzyme A + Oxidized ferredoxin + proton + Pyruvate  (cytosol)
   Genes: A965_RS0100225

11. pyruvate oxidase, EC 1.2.2.2
   Water + Pyruvate + Ubiquinone-8 -> Acetate + Carbon dioxide + Ubiquinol-8  (cytosol)
   Genes: A965_RS0122385

12. acetate kinase, EC 2.7.2.1
   Acetate + ATP <-> Acetyl phosphate + ADP  (cytosol)
   Genes: (A965_RS0109735 or WP_015572267.1 or A965_RS0101340) or A965_RS0101340

13. acylphosphatase (2), EC 3.6.1.7
   Acetyl phosphate + Water -> Acetate + proton + hydrogenphosphate  (cytosol)
   Genes: A965_RS0121890

14. Pyrophosphate:acetate phosphotransferase
   Acetate + Diphosphate -> Acetyl phosphate + hydrogenphosphate  (cytosol)
   Genes: WP_017383904.1 or WP_017382762.1 or A965_RS0104460 or A965_RS0114255

15. phosphotransacetylase, EC 2.3.1.8
   Acetyl-CoA + hydrogenphosphate <-> Acetyl phosphate + Coenzyme A  (cytosol)
   Genes: A965_RS0109740 or WP_017383435.1

16. pyruvate decarboxylase, EC 4.1.1.1
   proton + Pyruvate -> Acetaldehyde + Carbon dioxide  (cytosol)
   Genes: A965_RS0110015 or A965_RS0110015

17. pyruvate oxidase, EC 1.2.3.3
   proton + O2 + hydrogenphosphate + Pyruvate -> Acetyl phosphate + Carbon dioxide + Hydrogen peroxide  (cytosol)
   Genes: WP_017384850.1

18. D-lactate dehydrogenase, EC 1.1.2.4
   D-lactate + Ubiquinone-8 -> Pyruvate + Ubiquinol-8  (cytosol)
   Genes: WP_015572331.1 or A965_RS0119700 or A965_RS0109180

19. L-Citramalyl-CoA hydro-lyase
   (3S)-citramalyl-CoA(5-) <-> Water + itaconyl-CoA(5-)  (cytosol)
   Genes: A965_RS0112095 or WP_017383695.1

20. aldehyde dehydrogenase (aminoacetaldehyde, nad[c]), EC 1.2.1.3
   Aminoacetaldehyde + Water + Nicotinamide adenine dinucleotide <-> Glycine + 2 proton + Nicotinamide adenine dinucleotide - reduced  (cytosol)
   Genes: WP_006808612.1 or WP_017384068.1 or WP_017384494.1 or A965_RS0105725 or WP_006809136.1 or WP_017384522.1

21. acetoin dehydrogenase, EC 1.1.1.5
   (R)-Acetoin + Nicotinamide adenine dinucleotide -> Diacetyl + proton + Nicotinamide adenine dinucleotide - reduced  (cytosol)
   Genes: A965_RS0102200

22. (R)-Acetoin racemase
   (R)-Acetoin <-> (S)-Acetoin  (cytosol)
   Genes: A965_RS0116620 or WP_003861634.1

23. 2-Oxogluterate synthase, EC 1.2.4.2, 1.8.1.4, 2.3.1.61
   Carbon dioxide + Nicotinamide adenine dinucleotide - reduced + Succinyl-CoA -> 2-Oxoglutarate + Coenzyme A + Nicotinamide adenine dinucleotide  (cytosol)
   Genes: A965_RS0123320 or A965_RS0123315 or WP_017382893.1

24. alcohol dehydrogenase (glycerol), EC 1.1.1.1
   D-Glyceraldehyde + proton + Nicotinamide adenine dinucleotide - reduced <-> Glycerol + Nicotinamide adenine dinucleotide  (cytosol)
   Genes: A965_RS0112120 or A965_RS0103970 or WP_017383086.1 or A965_RS0100535 or A965_RS0117630 or WP_017382725.1 or WP_017384558.1

25. Lactaldehyde Dehydrogenase, EC 1.2.1.22
   Water + (S)-lactaldehyde + Nicotinamide adenine dinucleotide -> 2 proton + L-lactate + Nicotinamide adenine dinucleotide - reduced  (cytosol)
   Genes: A965_RS0102580 or A965_RS0103585 or A965_RS0119465

26. S lactate acetaldehyde lyase formate forming
   L-lactate -> Acetaldehyde + Formate  (cytosol)
   Genes: A965_RS0113715

27. L-Lactate dehydrogenase, irreversible
   2 Ferricytochrome c + L-lactate -> 2 Ferrocytochrome C + 2 proton + Pyruvate  (cytosol)
   Genes: A965_RS0102505

28. L-Lactate dehydrogenase (ubiquinone), EC 1.1.2.3
   L-lactate + Ubiquinone-8 -> Pyruvate + Ubiquinol-8  (cytosol)
   Genes: A965_RS0102505

29. L-Lactate dehydrogenase (menaquinone), EC 1.1.2.3
   L-lactate + Menaquinone 8 -> Menaquinol 8 + Pyruvate  (cytosol)
   Genes: A965_RS0102505

30. Lactaldehyde reductase (glycolaldehyde)
   glycolaldehyde + proton + Nicotinamide adenine dinucleotide - reduced <-> 1,2-Ethanediol + Nicotinamide adenine dinucleotide  (cytosol)
   Genes: WP_003861980.1

31. Malic Enzyme (NADP), EC 1.1.1.40
   L-malate + Nicotinamide adenine dinucleotide phosphate -> Carbon dioxide + Nicotinamide adenine dinucleotide phosphate - reduced + Pyruvate  (cytosol)
   Genes: A965_RS0110205

32. Methylglyoxal Synthase, EC 4.2.3.3
   Dihydroxyacetone phosphate -> methylglyoxal + hydrogenphosphate  (cytosol)
   Genes: WP_003858146.1 or A965_RS0121985

33. phosphoenolpyruvate carboxylase, EC 4.1.1.31
   Carbon dioxide + Water + Phosphoenolpyruvate -> proton + Oxaloacetate + hydrogenphosphate  (cytosol)
   Genes: WP_017383108.1 or A965_RS0107040

Genes: WP_003860034.1, A965_RS0112095, WP_017383695.1, WP_006808612.1, WP_017384068.1, WP_017384494.1, A965_RS0105725, WP_006809136.1, WP_017384522.1, A965_RS0117630, A965_RS0109860, A965_RS0112750, WP_017383679.1, WP_017382538.1, A965_RS0109735, WP_015572267.1, A965_RS0101340, A965_RS0102200, A965_RS0116620, WP_003861634.1, A965_RS0121890, A965_RS0123320, A965_RS0123315, WP_017382893.1, A965_RS0112120, A965_RS0103970, WP_017383086.1, A965_RS0100535, WP_017382725.1, WP_017384558.1, WP_015572331.1, A965_RS0119700, A965_RS0109180, WP_017383715.1, A965_RS0112385, A965_RS0113715, A965_RS0102580, A965_RS0103585, A965_RS0119465, WP_003861980.1, WP_003857623.1, A965_RS0115805, A965_RS0120375, A965_RS0102505, A965_RS0110205, WP_003858146.1, A965_RS0121985, A965_RS0101335, A965_RS0122735, A965_RS0110830, A965_RS0122240, A965_RS0122730, A965_RS0122245, A965_RS0100225, A965_RS0122385, WP_017383108.1, A965_RS0107040, WP_017383904.1, WP_017382762.1, A965_RS0104460, A965_RS0114255, A965_RS0109740, WP_017383435.1, A965_RS0110015, WP_017384850.1